Purine metabolism in Homo sapiens
Subsystem of NCI_H226 (SysBioChalmers/EnzymeConstrained_humanModels), a genome-scale metabolic model of Homo sapiens. It holds 86 reactions and 92 genes.

1. HMR_3998, EC 3.6.1.5, 3.6.1.6
   ADP + H2O → AMP + H+ + Pi  (cytosol)
   Genes: ENTPD2 or CANT1 or ENTPD5 or ENTPD4 or ENTPD6
   Evidence: PMID 11278936

2. HMR_4000, EC 4.6.1.1, 4.6.1.2
   ATP → cAMP + PPi  (cytosol)
   Genes: ADCY7 or ADCY3 or NPR2 or ADCY9 or ADCY6
   Evidence: PMID 10966920, 15659711

3. HMR_4014, EC 3.1.4.17
   cAMP + H2O → AMP + H+  (cytosol)
   Genes: PDE4A or PDE8A or ENSG00000112541 or PDE6B or IL18BP or PDE5A or PDE1C or PDE6D or PDE9A or PDE2A or PDE7A
   Evidence: PMID 10441464, 11368177, 14604994, 17324123, 3007144

4. HMR_4002, EC 2.7.4.3
   2 ADP ⇌ AMP + ATP  (cytosol)
   Genes: AK2 or AK6 or AK1 or AK3 or AK5 or AK4 or TAF9
   Evidence: PMID 16798851, 1969292, 211388, 6182143, 6244157

5. HMR_4004, EC 2.7.4.3
   2 ADP ⇌ AMP + ATP  (mitochondria)
   Genes: AK2 or AK6 or AK1 or AK3 or AK5 or AK4 or TAF9
   Evidence: PMID 16798851, 1969292, 211388, 6182143, 6244157

6. HMR_4010, EC 3.1.3.5
   AMP + H2O → adenosine + Pi  (cytosol)
   Genes: NT5C2 or NT5C3A or NT5C or NT5E or NT5C3B or RBAK or NT5M
   Evidence: PMID 1550832

7. HMR_4012, EC 2.7.1.20, 2.7.1.74
   adenosine + ATP → ADP + AMP + H+  (cytosol)
   Genes: ADK or DCK
   Evidence: PMID 132087, 3030413, 6315069

8. HMR_4481, EC 3.5.4.4
   adenosine + H2O → inosine + NH3  (cytosol)
   Genes: ADA
   Evidence: PMID 15016824

9. HMR_4574, EC 2.4.2.1
   inosine + Pi ⇌ hypoxanthine + ribose-1-phosphate  (cytosol)
   Genes: PNP
   Evidence: PMID 2301, 37803

10. HMR_4418, EC 2.4.2.8
   IMP + PPi ⇌ hypoxanthine + PRPP  (cytosol)
   Genes: HPRT1
   Evidence: PMID 16861950

11. HMR_4709, EC 2.4.2.1, 2.4.2.4
   2-deoxy-D-ribose-1-phosphate + hypoxanthine ⇌ deoxyinosine + Pi  (cytosol)
   Genes: TYMP or PNP
   Evidence: PMID 2301, 37803

12. HMR_4085, EC 2.4.2.7
   AMP + PPi ⇌ adenine + PRPP  (cytosol)
   Genes: APRT
   Evidence: PMID 6778226, 692402

13. HMR_4695, EC 2.4.2.1, 2.4.2.4
   2-deoxy-D-ribose-1-phosphate + adenine ⇌ deoxyadenosine + Pi  (cytosol)
   Genes: TYMP or PNP
   Evidence: PMID 2301, 37803

14. HMR_4694, EC 3.5.4.4
   deoxyadenosine + H2O → deoxyinosine + NH3  (cytosol)
   Genes: ADA
   Evidence: PMID 12381379, 4625871, 9388

15. HMR_4406, EC 2.4.2.14
   glutamine + H2O + PRPP → 5-phosphoribosylamine + glutamate + PPi  (cytosol)
   Genes: PPAT
   Evidence: PMID 447621, 8380692

16. HMR_4799, EC 6.3.4.13
   5-phosphoribosylamine + ATP + glycine → ADP + GAR + H+ + Pi  (cytosol)
   Genes: GART
   Evidence: PMID 8299947

17. HMR_4452, EC 2.4.2.8
   GMP + PPi ⇌ guanine + PRPP  (cytosol)
   Genes: HPRT1
   Evidence: PMID 15178494, 17081813, 7402756

18. HMR_4603, EC 2.4.2.1, 2.4.2.4
   2-deoxy-D-ribose-1-phosphate + guanine ⇌ deoxyguanosine + Pi  (cytosol)
   Genes: TYMP or PNP
   Evidence: PMID 2301, 37803

19. HMR_4600, EC 2.7.1.113
   ATP + deoxyguanosine → ADP + dGMP + H+  (cytosol)
   Genes: DGUOK
   Evidence: PMID 15748706

20. HMR_4602, EC 3.1.3.5
   dGMP + H2O → deoxyguanosine + Pi  (cytosol)
   Genes: NT5C2 or NT5C3A or NT5C or NT5E or NT5C3B or RBAK or NT5M
   Evidence: PMID 11690631, 17405878, 6284244, 7999131

21. HMR_5353, EC 2.7.4.8
   ADP + dGDP ⇌ ATP + dGMP  (cytosol)
   Genes: GUK1
   Evidence: PMID 164875, 211390, 3024975, 4307347, 5552394

22. HMR_4651, EC 2.4.2.15, 2.4.2.1
   guanosine + Pi ⇌ guanine + ribose-1-phosphate  (cytosol)
   Genes: PNP
   Evidence: PMID 2301, 37803

23. HMR_4663, EC 2.4.2.1
   Pi + xanthosine ⇌ ribose-1-phosphate + xanthine  (cytosol)
   Genes: PNP
   Evidence: PMID 2301, 37803

24. HMR_4649, EC 1.17.3.2
   H2O + O2 + xanthine → H2O2 + urate  (cytosol)
   Genes: XDH
   Evidence: PMID 16087479, 1643670, 16756494, 18600557, 8343533

25. HMR_6602, EC 1.11.1.7
   H2O2 + urate ⇌ alloxan + 2 H+ + urea  (cytosol)
   Genes: PRDX6 or PXDN
   Evidence: PMID 10600166

26. HMR_4664, EC 2.4.2.22
   PRPP + xanthine → PPi + xanthosine-5-phosphate  (cytosol)
   Genes: HPRT1

27. HMR_4046, EC 6.3.5.2
   ATP + glutamine + H2O + xanthosine-5-phosphate → AMP + glutamate + GMP + 2 H+ + PPi  (cytosol)
   Genes: GMPS
   Evidence: PMID 3436958, 6260205, 8089153

28. HMR_4020, EC 2.7.4.8
   ADP + GDP ⇌ ATP + GMP  (cytosol)
   Genes: GUK1
   Evidence: PMID 8663313

29. HMR_4419, EC 1.7.1.7
   GMP + H+ + NADPH → IMP + NADP+ + NH3  (cytosol)
   Genes: GMPR2 or GMPR
   Evidence: PMID 12009299, 12669231

30. HMR_4038, EC 3.5.4.10
   FAICAR ⇌ H2O + IMP  (cytosol)
   Genes: ATIC
   Evidence: PMID 8567683, 9332377

31. HMR_4040, EC 1.1.1.205
   H2O + IMP + NAD+ → H+ + NADH + xanthosine-5-phosphate  (cytosol)
   Genes: IMPDH1 or IMPDH2
   Evidence: PMID 4371273

32. HMR_4453, EC 6.3.4.1
   ATP + NH3 + xanthosine-5-phosphate → AMP + GMP + H+ + PPi  (cytosol)
   Genes: GMPS
   Evidence: PMID 6260205, 6698284, 7559506, 7706277, 8089153

33. HMR_4449, EC 3.1.3.5
   GMP + H2O → guanosine + Pi  (cytosol)
   Genes: NT5C2 or NT5C3A or NT5C or NT5E or NT5C3B or RBAK or NT5M
   Evidence: PMID 10899995

34. HMR_4705, EC 3.1.3.5
   H2O + xanthosine-5-phosphate → Pi + xanthosine  (cytosol)
   Genes: NT5C2 or NT5C3A or NT5C or NT5E or NT5C3B or RBAK or NT5M
   Evidence: PMID 11690631, 17405878, 6284244, 7999131

35. HMR_4042, EC 6.3.4.4
   aspartate + GTP + IMP → adenylosuccinate + GDP + 2 H+ + Pi  (cytosol)
   Genes: ADSS2 or ADSS1
   Evidence: PMID 1592113

36. HMR_4412, EC 4.3.2.2
   AMP + fumarate ⇌ adenylosuccinate  (cytosol)
   Genes: TNRC6B or ADSL
   Evidence: PMID 1872474

37. HMR_4417, EC 3.1.3.5
   H2O + IMP → inosine + Pi  (cytosol)
   Genes: NT5C2 or NT5C3A or NT5C or NT5E or NT5C3B or RBAK or NT5M
   Evidence: PMID 11690631, 7999131

38. HMR_4081, EC 3.1.3.5
   AMP + H2O → adenosine + Pi  (extracellular)
   Genes: NT5C2 or NT5C3A or NT5C or NT5E or NT5C3B or RBAK or NT5M
   Evidence: PMID 1550832

39. HMR_4482, EC 3.5.4.4
   adenosine + H2O → inosine + NH3  (extracellular)
   Genes: ADA
   Evidence: PMID 15016824

40. HMR_4082, EC 3.1.3.5
   AMP + H2O → adenosine + Pi  (mitochondria)
   Genes: NT5C2 or NT5C3A or NT5C or NT5E or NT5C3B or RBAK or NT5M
   Evidence: PMID 1550832

41. HMR_4022, EC 4.6.1.1, 4.6.1.2
   GTP → cGMP + PPi  (cytosol)
   Genes: ADCY7 or ADCY3 or NPR2 or ADCY9 or ADCY6
   Evidence: PMID 11952099

42. HMR_4048, EC 3.1.4.17, 3.1.4.35
   cGMP + H2O → GMP + H+  (cytosol)
   Genes: PDE4A or PDE8A or ENSG00000112541 or PDE6B or IL18BP or PDE5A or PDE1C or PDE6D or PDE9A or PDE2A or PDE7A
   Evidence: PMID 14604994

43. HMR_4080, EC 3.5.4.17, 3.5.4.6
   AMP + H2O → IMP + NH3  (cytosol)
   Genes: AMPD2 or AMPD3
   Evidence: PMID 12482028, 7034783

44. HMR_4086, EC 2.4.2.7
   AMP + PPi ⇌ adenine + PRPP  (extracellular)
   Genes: APRT
   Evidence: PMID 6778226, 692402

45. HMR_4134, EC 3.6.1.5, 3.6.1.6, 3.6.1.42
   GDP + H2O → GMP + H+ + Pi  (extracellular)
   Genes: ENTPD2 or CANT1 or ENTPD5 or ENTPD4 or ENTPD6
   Evidence: PMID 8529670

46. HMR_4450, EC 3.1.3.5
   GMP + H2O → guanosine + Pi  (extracellular)
   Genes: NT5C2 or NT5C3A or NT5C or NT5E or NT5C3B or RBAK or NT5M
   Evidence: PMID 10899995

47. HMR_4135, EC 2.7.4.8
   ADP + GDP ⇌ ATP + GMP  (mitochondria)
   Genes: GUK1
   Evidence: PMID 8663313

48. HMR_4451, EC 2.7.1.73
   ADP + GMP + H+ → ATP + guanosine  (mitochondria)

49. HMR_4168, EC 3.6.1.19, 3.6.1.8
   GTP + H2O → GMP + H+ + PPi  (cytosol)
   Genes: ITPA
   Evidence: PMID 11278832, 4310599

50. HMR_4171, EC 2.7.1.40
   GDP + H+ + PEP → GTP + pyruvate  (cytosol)
   Genes: PKM
   Evidence: PMID 1009117, 7154942

51. HMR_4486, EC 2.7.1.1
   glucose + ITP → glucose-6-phosphate + H+ + IDP  (cytosol)
   Genes: HKDC1 or HK1 or HK2
   Evidence: PMID 16906315, 7061426, 7150652, 8717435

52. HMR_4291, EC 2.7.4.6
   ADP + ITP ⇌ ATP + IDP  (cytosol)
   Genes: NME1-NME2 or NME3 or NME4 or NME7 or NME6 or NME1 or NME2
   Evidence: PMID 11768308

53. HMR_4488, EC 2.7.1.1
   fructose + ITP → fructose-6-phosphate + H+ + IDP  (cytosol)
   Genes: HKDC1 or HK1 or HK2
   Evidence: PMID 16906315, 7061426, 7150652, 8717435

54. HMR_4492, EC 2.7.1.1
   ITP + mannose → H+ + IDP + mannose-6-phosphate  (cytosol)
   Genes: HKDC1 or HK1 or HK2
   Evidence: PMID 16906315, 7061426, 7150652, 8717435

55. HMR_4495, EC 2.7.1.1
   glucosamine + ITP → glucosamine-6-phosphate + H+ + IDP  (cytosol)
   Genes: HKDC1 or HK1 or HK2
   Evidence: PMID 16906315, 7061426, 7150652, 8717435

56. HMR_4611, EC 1.17.4.1
   ATP + thioredoxin → dATP + H2O + oxidized thioredoxin  (cytosol)
   Genes: (RRM2B and TXN2 and RRM1 and RRM2) or (RRM2B and TXN and RRM1 and RRM2)
   Evidence: PMID 6121703, 8074691

57. HMR_4487, EC 2.7.1.1
   dATP + glucose → dADP + glucose-6-phosphate + H+  (cytosol)
   Genes: HKDC1 or HK1 or HK2
   Evidence: PMID 16906315, 7061426, 7150652, 8717435

58. HMR_4421, EC 2.7.1.40
   dADP + H+ + PEP → dATP + pyruvate  (cytosol)
   Genes: PKM
   Evidence: PMID 1009117, 7154942

59. HMR_4489, EC 2.7.1.1
   dATP + fructose → dADP + fructose-6-phosphate + H+  (cytosol)
   Genes: HKDC1 or HK1 or HK2
   Evidence: PMID 16906315, 7061426, 7150652, 8717435

60. HMR_4480, EC 2.7.4.11, 2.7.4.3
   ADP + dADP ⇌ ATP + dAMP  (cytosol)
   Genes: AK2 or ACADVL or AK6 or ACOX3 or AK1 or ACADM or AK3 or ACAD8 or AK5 or AK4 or ACAD9
   Evidence: PMID 11768308

61. HMR_4632, EC 3.1.3.5
   dAMP + H2O → deoxyadenosine + Pi  (cytosol)
   Genes: NT5C2 or NT5C3A or NT5C or NT5E or NT5C3B or RBAK or NT5M
   Evidence: PMID 11690631, 17405878, 6284244, 7999131

62. HMR_4044, EC 2.7.4.6
   ADP + dATP ⇌ ATP + dADP  (cytosol)
   Genes: NME1-NME2 or NME3 or NME4 or NME7 or NME6 or NME1 or NME2
   Evidence: PMID 11768308

63. HMR_4493, EC 2.7.1.1
   dATP + mannose → dADP + H+ + mannose-6-phosphate  (cytosol)
   Genes: HKDC1 or HK1 or HK2
   Evidence: PMID 16906315, 7061426, 7150652, 8717435

64. HMR_4496, EC 2.7.1.1
   dATP + glucosamine → dADP + glucosamine-6-phosphate + H+  (cytosol)
   Genes: HKDC1 or HK1 or HK2
   Evidence: PMID 16906315, 7061426, 7150652, 8717435

65. HMR_4612, EC 1.17.4.1
   ADP + thioredoxin → dADP + H2O + oxidized thioredoxin  (cytosol)
   Genes: (RRM2B and TXN2 and RRM1 and RRM2) or (RRM2B and TXN and RRM1 and RRM2)
   Evidence: PMID 6121703, 8074691

66. HMR_4614, EC 1.17.4.1
   GTP + thioredoxin → dGTP + H2O + oxidized thioredoxin  (cytosol)
   Genes: (RRM2B and TXN2 and RRM1 and RRM2) or (RRM2B and TXN and RRM1 and RRM2)
   Evidence: PMID 6121703, 8074691

67. HMR_4570, EC 2.7.4.6
   ADP + dGTP ⇌ ATP + dGDP  (cytosol)
   Genes: NME1-NME2 or NME3 or NME4 or NME7 or NME6 or NME1 or NME2
   Evidence: PMID 11768308, 2546816, 2832402

68. HMR_4573, EC 2.7.1.40
   dGDP + H+ + PEP → dGTP + pyruvate  (cytosol)
   Genes: PKM
   Evidence: PMID 1009117, 7154942

69. HMR_4615, EC 1.17.4.1
   GDP + thioredoxin → dGDP + H2O + oxidized thioredoxin  (cytosol)
   Genes: (RRM2B and TXN2 and RRM1 and RRM2) or (RRM2B and TXN and RRM1 and RRM2)
   Evidence: PMID 6121703, 8074691

70. HMR_4617, EC 1.17.4.1
   CTP + thioredoxin → dCTP + H2O + oxidized thioredoxin  (cytosol)
   Genes: (RRM2B and TXN2 and RRM1 and RRM2) or (RRM2B and TXN and RRM1 and RRM2)
   Evidence: PMID 6121703, 8074691

71. HMR_4618, EC 1.17.4.1
   thioredoxin + UTP → dUTP + H2O + oxidized thioredoxin  (cytosol)
   Genes: (RRM2B and TXN2 and RRM1 and RRM2) or (RRM2B and TXN and RRM1 and RRM2)
   Evidence: PMID 6121703, 8074691

72. HMR_4619, EC 1.17.4.1
   CDP + thioredoxin → dCDP + H2O + oxidized thioredoxin  (cytosol)
   Genes: (RRM2B and TXN2 and RRM1 and RRM2) or (RRM2B and TXN and RRM1 and RRM2)
   Evidence: PMID 6121703, 8074691

73. HMR_4621, EC 1.17.4.1
   thioredoxin + UDP → dUDP + H2O + oxidized thioredoxin  (cytosol)
   Genes: (RRM2B and TXN2 and RRM1 and RRM2) or (RRM2B and TXN and RRM1 and RRM2)
   Evidence: PMID 6121703, 8074691

74. HMR_4804, EC 4.1.1.21
   5-phosphoribosyl-4-carboxy-5-aminoimidazole + H+ ⇌ AIR + CO2  (cytosol)
   Genes: PAICS
   Evidence: PMID 4772278

75. HMR_4808, EC 6.3.5.3
   ATP + glutamine + H2O + N-formyl-GAR → 5-phosphoribosylformylglycinamidine + ADP + glutamate + H+ + Pi  (cytosol)
   Genes: PFAS
   Evidence: PMID 6722784

76. HMR_4802, EC 6.3.3.1
   5-phosphoribosylformylglycinamidine + ATP → ADP + AIR + 2 H+ + Pi  (cytosol)
   Genes: GART
   Evidence: PMID 4084560

77. HMR_4810, EC 6.3.2.6
   5-phosphoribosyl-4-carboxy-5-aminoimidazole + aspartate + ATP → ADP + H+ + Pi + SAICAR  (cytosol)
   Genes: PAICS
   Evidence: PMID 17224163

78. HMR_4812, EC 4.3.2.2
   AICAR + fumarate ⇌ SAICAR  (cytosol)
   Genes: TNRC6B or ADSL
   Evidence: PMID 1872474

79. HMR_4814, EC 2.1.2.3
   10-formyl-THF + AICAR ⇌ FAICAR + THF  (cytosol)
   Genes: ATIC
   Evidence: PMID 11381136

80. HMR_5301, EC 2.7.1.48
   GTP + uridine → GDP + H+ + UMP  (cytosol)
   Genes: UCK1 or UCK2 or UCKL1

81. HMR_6603, EC 1.11.1.7
   H2O2 + urate ⇌ alloxan + 2 H+ + urea  (extracellular)
   Genes: PRDX6 or PXDN
   Evidence: PMID 10600166

82. HMR_7144, EC 3.6.1.13, 3.6.1.53
   ADP-ribose + H2O → AMP + 2 H+ + ribose-5-phosphate  (cytosol)
   Genes: TRPM2 or NUDT5 or ADPRM or NUDT9

83. HMR_4016, EC 2.7.4.6
   ADP + GTP ⇌ ATP + GDP  (cytosol)
   Genes: NME1-NME2 or NME3 or NME4 or NME7 or NME6 or NME1 or NME2
   Evidence: PMID 11768308

84. HMR_4018, EC 2.7.4.6
   ADP + GTP ⇌ ATP + GDP  (mitochondria)
   Genes: NME1-NME2 or NME3 or NME4 or NME7 or NME6 or NME1 or NME2
   Evidence: PMID 11768308

85. HMR_4420, EC 2.7.4.6
   ADP + dATP → ATP + dADP  (mitochondria)
   Genes: NME1-NME2 or NME3 or NME4 or NME7 or NME6 or NME1 or NME2
   Evidence: PMID 11768308

86. HMR_4572, EC 2.7.4.6
   ADP + dGTP → ATP + dGDP  (mitochondria)
   Genes: NME1-NME2 or NME3 or NME4 or NME7 or NME6 or NME1 or NME2
   Evidence: PMID 11768308, 2546816, 2832402

Genes: ENTPD2, CANT1, ENTPD5, ENTPD4, ENTPD6, ADCY7, ADCY3, NPR2, ADCY9, ADCY6, AK2, AK6, AK1, AK3, AK5, AK4, TAF9, NT5C2, NT5C3A, NT5C, NT5E, NT5C3B, RBAK, NT5M, ADK, DCK, PDE4A, PDE8A, ENSG00000112541, PDE6B, IL18BP, PDE5A, PDE1C, PDE6D, PDE9A, PDE2A, PDE7A, GUK1, ATIC, IMPDH1, IMPDH2, ADSS2, ADSS1, GMPS, AMPD2, AMPD3, APRT, ITPA, PKM, PPAT, TNRC6B, ADSL, HPRT1, GMPR2, GMPR, ACADVL, ACOX3, ACADM, ACAD8, ACAD9, ADA, HKDC1, HK1, HK2, PNP, DGUOK, TYMP, RRM2B, TXN2, RRM1, RRM2, TXN, XDH, GART, PAICS, PFAS, UCK1, UCK2, UCKL1, PRDX6, PXDN, TRPM2, NUDT5, ADPRM, NUDT9, NME1-NME2, NME3, NME4, NME7, NME6, NME1, NME2